# Metabolic pathways - Trabulsiella odontotermitis (part 3 of 9)
KEGG pathway toe01100
Organism: Trabulsiella odontotermitis (Prokaryotes > Bacteria > Enterobacteria > Trabulsiella)
Derived from the reference map by orthology, which does not show that the pathway is active here.

Ubiquinone biosynthesis, prokaryotes, chorismate (+ polyprenyl-PP) => ubiquinol (module M00117, complete in this genome)
Step 9: 3-Demethylubiquinol <=> Ubiquinol. S-Adenosyl-L-methionine + 3-Demethylubiquinol <=> S-Adenosyl-L-homocysteine + Ubiquinol (R12657, EC 2.1.1.64). Catalysed by 2-polyprenyl-6-hydroxyphenyl methylase / 3-demethylubiquinone-9 3-methyltransferase: ubiG.

Phenylacetate degradation, phenylaxetate => acetyl-CoA/succinyl-CoA (module M00878, complete in this genome)
Step 1: Phenylacetic acid <=> Phenylacetyl-CoA. ATP + Phenylacetic acid + CoA <=> AMP + Diphosphate + Phenylacetyl-CoA (R02539, EC 6.2.1.30). Catalysed by phenylacetate-CoA ligase: paaF (QMG90_10775).
Step 2: Phenylacetyl-CoA <=> 2-(1,2-Epoxy-1,2-dihydrophenyl)acetyl-CoA. Phenylacetyl-CoA + Oxygen + NADPH + H+ <=> 2-(1,2-Epoxy-1,2-dihydrophenyl)acetyl-CoA + H2O + NADP+ (R09838, EC 1.14.13.149). Catalysed by ring-1,2-phenylacetyl-CoA epoxidase subunit PaaA: paaA (QMG90_10725); ring-1,2-phenylacetyl-CoA epoxidase subunit PaaB: paaB (QMG90_10730); ring-1,2-phenylacetyl-CoA epoxidase subunit PaaC: paaC (QMG90_10735); ring-1,2-phenylacetyl-CoA epoxidase subunit PaaD: paaJ (QMG90_10740); ring-1,2-phenylacetyl-CoA epoxidase subunit PaaE: paaK (QMG90_10745).
Step 3: 2-(1,2-Epoxy-1,2-dihydrophenyl)acetyl-CoA <=> 2-Oxepin-2(3H)-ylideneacetyl-CoA (R09837, EC 5.3.3.18). Catalysed by 2-(1,2-epoxy-1,2-dihydrophenyl)acetyl-CoA isomerase: paaG (QMG90_10755).
Step 4: 2-Oxepin-2(3H)-ylideneacetyl-CoA <=> 3-Oxo-5,6-dehydrosuberyl-CoA semialdehyde. 2-Oxepin-2(3H)-ylideneacetyl-CoA + H2O <=> 3-Oxo-5,6-dehydrosuberyl-CoA semialdehyde (R09836, EC 3.3.2.12). Catalysed by oxepin-CoA hydrolase / 3-oxo-5,6-dehydrosuberyl-CoA semialdehyde dehydrogenase: paaZ (QMG90_10720).
Step 5: 3-Oxo-5,6-dehydrosuberyl-CoA semialdehyde <=> 3-Oxo-5,6-dehydrosuberyl-CoA. 3-Oxo-5,6-dehydrosuberyl-CoA semialdehyde + NADP+ + H2O <=> 3-Oxo-5,6-dehydrosuberyl-CoA + NADPH + H+ (R09820, EC 1.2.1.91). Catalysed by oxepin-CoA hydrolase / 3-oxo-5,6-dehydrosuberyl-CoA semialdehyde dehydrogenase: paaZ.
Step 6: 3-Oxo-5,6-dehydrosuberyl-CoA <=> 5-Carboxy-2-pentenoyl-CoA. 3-Oxo-5,6-dehydrosuberyl-CoA + CoA <=> 5-Carboxy-2-pentenoyl-CoA + Acetyl-CoA (R09839, EC 2.3.1.223). Catalysed by 3-oxo-5,6-didehydrosuberyl-CoA/3-oxoadipyl-CoA thiolase: pcaF (QMG90_10770); 2-(1,2-epoxy-1,2-dihydrophenyl)acetyl-CoA isomerase: paaG.
Step 7: 5-Carboxy-2-pentenoyl-CoA <=> (3S)-3-Hydroxyadipyl-CoA. 5-Carboxy-2-pentenoyl-CoA + H2O <=> (3S)-3-Hydroxyadipyl-CoA (R06942, EC 4.2.1.17). Catalysed by enoyl-CoA hydratase: QMG90_10750; 3-hydroxyacyl-CoA dehydrogenase / enoyl-CoA hydratase / 3-hydroxybutyryl-CoA epimerase: fadJ; 3-hydroxyacyl-CoA dehydrogenase / enoyl-CoA hydratase / 3-hydroxybutyryl-CoA epimerase / enoyl-CoA isomerase: fadB.
Step 8: (3S)-3-Hydroxyadipyl-CoA <=> 3-Oxoadipyl-CoA. (3S)-3-Hydroxyadipyl-CoA + NAD+ <=> 3-Oxoadipyl-CoA + NADH + H+ (R06941, EC 1.1.1.157, 1.1.1.35). Catalysed by 3-hydroxybutyryl-CoA dehydrogenase: paaC (QMG90_10760); 3-hydroxyacyl-CoA dehydrogenase / enoyl-CoA hydratase / 3-hydroxybutyryl-CoA epimerase: fadJ; 3-hydroxyacyl-CoA dehydrogenase / enoyl-CoA hydratase / 3-hydroxybutyryl-CoA epimerase / enoyl-CoA isomerase: fadB.
Step 9: 3-Oxoadipyl-CoA <=> Succinyl-CoA. Succinyl-CoA + Acetyl-CoA <=> CoA + 3-Oxoadipyl-CoA (R00829, EC 2.3.1.16, 2.3.1.174). Catalysed by acetyl-CoA acyltransferase: fadI, fadA; 3-oxo-5,6-didehydrosuberyl-CoA/3-oxoadipyl-CoA thiolase: pcaF.

Thiamine biosynthesis, prokaryotes, AIR (+ DXP/tyrosine) => TMP/TPP (module M00127, complete in this genome)
Step 1: Sulfur-carrier protein <=> Adenylyl-[sulfur-carrier protein]. Sulfur-carrier protein + ATP <=> Adenylyl-[sulfur-carrier protein] + Diphosphate (R07459, EC 2.7.7.73). Catalysed by sulfur carrier protein ThiS adenylyltransferase: QMG90_20735.
Step 2: Adenylyl-[sulfur-carrier protein] <=> Thiocarboxy-[sulfur-carrier protein]. [Enzyme]-S-sulfanylcysteine + Adenylyl-[sulfur-carrier protein] + Reduced acceptor <=> AMP + Thiocarboxy-[sulfur-carrier protein] + [Enzyme]-cysteine + Acceptor (R07461, EC 2.8.1.4). Catalysed by tRNA uracil 4-sulfurtransferase: thiI (QMG90_16490).
Step 3: New starting compound: L-Tyrosine <=> Iminoglycine. L-Tyrosine + S-Adenosyl-L-methionine + Reduced acceptor <=> Iminoglycine + 4-Cresol + 5'-Deoxyadenosine + L-Methionine + Acceptor (R10246, EC 4.1.99.19). Catalysed by 2-iminoacetate synthase: thiH (QMG90_20750).
Step 4: 1-Deoxy-D-xylulose 5-phosphate + Iminoglycine + Thiocarboxy-[sulfur-carrier protein] <=> 2-[(2R,5Z)-2-Carboxy-4-methylthiazol-5(2H)-ylidene]ethyl phosphate. 1-Deoxy-D-xylulose 5-phosphate + Iminoglycine + Thiocarboxy-[sulfur-carrier protein] <=> 2-[(2R,5Z)-2-Carboxy-4-methylthiazol-5(2H)-ylidene]ethyl phosphate + Sulfur-carrier protein + 2 H2O (R10247, EC 2.8.1.10). Catalysed by thiazole synthase: thiG (QMG90_20745).
Step 5: 2-[(2R,5Z)-2-Carboxy-4-methylthiazol-5(2H)-ylidene]ethyl phosphate <=> 2-(2-Carboxy-4-methylthiazol-5-yl)ethyl phosphate. Reaction R09977. No gene is listed for this step.
Step 6: New starting compound: Aminoimidazole ribotide <=> 4-Amino-2-methyl-5-(phosphooxymethyl)pyrimidine. Aminoimidazole ribotide + S-Adenosyl-L-methionine <=> 4-Amino-2-methyl-5-(phosphooxymethyl)pyrimidine + 5'-Deoxyadenosine + L-Methionine + Formate + CO (R03472, EC 4.1.99.17). Catalysed by phosphomethylpyrimidine synthase: thiC (QMG90_20725).
Step 7: 4-Amino-2-methyl-5-(phosphooxymethyl)pyrimidine <=> 4-Amino-5-hydroxymethyl-2-methylpyrimidine diphosphate. ATP + 4-Amino-2-methyl-5-(phosphooxymethyl)pyrimidine <=> ADP + 4-Amino-5-hydroxymethyl-2-methylpyrimidine diphosphate (R04509, EC 2.7.4.7). Catalysed by hydroxymethylpyrimidine/phosphomethylpyrimidine kinase: thiD (QMG90_14055).
Step 8: 4-Amino-5-hydroxymethyl-2-methylpyrimidine diphosphate + 2-(2-Carboxy-4-methylthiazol-5-yl)ethyl phosphate <=> Thiamin monophosphate. 4-Amino-5-hydroxymethyl-2-methylpyrimidine diphosphate + 2-(2-Carboxy-4-methylthiazol-5-yl)ethyl phosphate <=> Thiamin monophosphate + Diphosphate + CO2 (R10712, EC 2.5.1.3). Catalysed by thiamine-phosphate pyrophosphorylase: thiE (QMG90_20730).
Step 9: Thiamin monophosphate <=> Thiamin diphosphate. ATP + Thiamin monophosphate <=> ADP + Thiamin diphosphate (R00617, EC 2.7.4.16). Catalysed by thiamine-monophosphate kinase: thiL (QMG90_16520).

Deoxyribonucleotide biosynthesis, ADP/GDP/CDP/UDP => dATP/dGTP/dCTP/dUTP (module M00053, complete in this genome)
Step 1: ADP <=> dADP. dADP + Thioredoxin disulfide + H2O <=> Thioredoxin + ADP (R02017, EC 1.17.4.1). Catalysed by ribonucleoside-diphosphate reductase alpha chain: nrdE (QMG90_05915), nrdA (QMG90_07770); ribonucleoside-diphosphate reductase beta chain: nrdF (QMG90_05910), nrdB (QMG90_07765).
Step 2: dADP <=> dATP. ATP + dADP <=> ADP + dATP (R01137, EC 2.7.4.6). Catalysed by nucleoside-diphosphate kinase: ndk (QMG90_06620).
Step 3: New starting compound: GDP <=> dGDP. dGDP + Thioredoxin disulfide + H2O <=> GDP + Thioredoxin (R02019, EC 1.17.4.1). Catalysed by ribonucleoside-diphosphate reductase alpha chain: nrdE, nrdA; ribonucleoside-diphosphate reductase beta chain: nrdF, nrdB.
Step 4: dGDP <=> dGTP. ATP + dGDP <=> ADP + dGTP (R01857, EC 2.7.4.6). Catalysed by nucleoside-diphosphate kinase: ndk.
Step 5: New starting compound: CDP <=> dCDP. dCDP + Thioredoxin disulfide + H2O <=> Thioredoxin + CDP (R02024, EC 1.17.4.1). Catalysed by ribonucleoside-diphosphate reductase alpha chain: nrdE, nrdA; ribonucleoside-diphosphate reductase beta chain: nrdF, nrdB.
Step 6: dCDP <=> dCTP. ATP + dCDP <=> ADP + dCTP (R02326, EC 2.7.4.6). Catalysed by nucleoside-diphosphate kinase: ndk.
Step 7: New starting compound: UDP <=> dUDP. dUDP + Thioredoxin disulfide + H2O <=> Thioredoxin + UDP (R02018, EC 1.17.4.1). Catalysed by ribonucleoside-diphosphate reductase alpha chain: nrdE, nrdA; ribonucleoside-diphosphate reductase beta chain: nrdF, nrdB.
Step 8: dUDP <=> dUTP. ATP + dUDP <=> ADP + dUTP (R02331, EC 2.7.4.6). Catalysed by nucleoside-diphosphate kinase: ndk.

Gluconeogenesis, oxaloacetate => fructose-6P (module M00003, complete in this genome)
Step 1: Oxaloacetate <=> Phosphoenolpyruvate. ATP + Oxaloacetate <=> ADP + Phosphoenolpyruvate + CO2 (R00341, EC 4.1.1.49). Catalysed by phosphoenolpyruvate carboxykinase (ATP): pckA (QMG90_01310).
Step 2: Phosphoenolpyruvate <=> 2-Phospho-D-glycerate. Reaction R00658 (eno), as in step 9 of module M00001.
Step 3: 2-Phospho-D-glycerate <=> 3-Phospho-D-glycerate. Reaction R01518 (gpmA, gpmM, gpmB), as in step 8 of module M00001.
Step 4: 3-Phospho-D-glycerate <=> 3-Phospho-D-glyceroyl phosphate. Reaction R01512 (pgk), as in step 7 of module M00001.
Step 5: 3-Phospho-D-glyceroyl phosphate <=> D-Glyceraldehyde 3-phosphate. Reaction R01061 (gapA, gap), as in step 6 of module M00001.
Step 6: D-Glyceraldehyde 3-phosphate <=> Glycerone phosphate. Reaction R01015 (tpiA, QMG90_21445), as in step 5 of module M00001.
Step 7: Glycerone phosphate + D-Glyceraldehyde 3-phosphate <=> D-Fructose 1,6-bisphosphate. Reaction R01068 (fbaA, fbaB), as in step 4 of module M00001.
Step 8: D-Fructose 1,6-bisphosphate <=> D-Fructose 6-phosphate. D-Fructose 1,6-bisphosphate + H2O <=> D-Fructose 6-phosphate + Orthophosphate (R00762, EC 3.1.3.11). Catalysed by fructose-1,6-bisphosphatase II: glpX (QMG90_00275); fructose-1,6-bisphosphatase I: fbp (QMG90_19260).

Siroheme biosynthesis, glutamyl-tRNA => siroheme (module M00846, complete in this genome)
Step 1: L-Glutamyl-tRNA(Glu) <=> (S)-4-Amino-5-oxopentanoate. Reaction R04109 (hemA), as in step 2 of module M00121.
Step 2: (S)-4-Amino-5-oxopentanoate <=> 5-Aminolevulinate. Reaction R02272 (hemL), as in step 3 of module M00121.
Step 3: 5-Aminolevulinate <=> Porphobilinogen. Reaction R00036 (hemB), as in step 4 of module M00121.
Step 4: Porphobilinogen <=> Hydroxymethylbilane. Reaction R00084 (hemC), as in step 5 of module M00121.
Step 5: Hydroxymethylbilane <=> Uroporphyrinogen III. Reaction R03165 (hemD), as in step 6 of module M00121.
Step 6: Uroporphyrinogen III <=> Precorrin 2. 2 S-Adenosyl-L-methionine + Uroporphyrinogen III <=> 2 S-Adenosyl-L-homocysteine + Precorrin 2 (R03194, EC 2.1.1.107). Catalysed by uroporphyrin-III C-methyltransferase / precorrin-2 dehydrogenase / sirohydrochlorin ferrochelatase: cysG (QMG90_01450); uroporphyrin-III C-methyltransferase: hemX (QMG90_21095).
Step 7: Precorrin 2 <=> Sirohydrochlorin. Precorrin 2 + NAD+ <=> Sirohydrochlorin + NADH + H+ (R03947, EC 1.3.1.76). Catalysed by uroporphyrin-III C-methyltransferase / precorrin-2 dehydrogenase / sirohydrochlorin ferrochelatase: cysG.
Step 8: Sirohydrochlorin <=> Siroheme. Siroheme + 2 H+ <=> Fe2+ + Sirohydrochlorin (R02864, EC 4.99.1.4). Catalysed by uroporphyrin-III C-methyltransferase / precorrin-2 dehydrogenase / sirohydrochlorin ferrochelatase: cysG.

PreQ1 biosynthesis, GTP => 7-Aminomethyl-7-deazaguanine (module M00988, complete in this genome)
Step 1: GTP <=> Formamidopyrimidine nucleoside triphosphate. Reaction R00428 (folE), as in step 1 of module M00126.
Step 2: Formamidopyrimidine nucleoside triphosphate <=> 2,5-Diaminopyrimidine nucleoside triphosphate. Reaction R05046 (folE), as in step 2 of module M00126.
Step 3: 2,5-Diaminopyrimidine nucleoside triphosphate <=> 2,5-Diamino-6-(5'-triphosphoryl-3',4'-trihydroxy-2'-oxopentyl)-amino-4-oxopyrimidine. Reaction R05048 (folE), as in step 3 of module M00126.
Step 4: 2,5-Diamino-6-(5'-triphosphoryl-3',4'-trihydroxy-2'-oxopentyl)-amino-4-oxopyrimidine <=> 7,8-Dihydroneopterin 3'-triphosphate. Reaction R04639 (folE), as in step 4 of module M00126.
Step 5: 7,8-Dihydroneopterin 3'-triphosphate <=> 6-Carboxy-5,6,7,8-tetrahydropterin. 7,8-Dihydroneopterin 3'-triphosphate + H2O <=> 6-Carboxy-5,6,7,8-tetrahydropterin + Acetaldehyde + Triphosphate (R09959, EC 4.1.2.50). Catalysed by 6-pyruvoyltetrahydropterin/6-carboxytetrahydropterin synthase: queD (QMG90_05525).
Step 6: 6-Carboxy-5,6,7,8-tetrahydropterin <=> 7-Carboxy-7-carbaguanine. 6-Carboxy-5,6,7,8-tetrahydropterin <=> 7-Carboxy-7-carbaguanine + Ammonia (R10002, EC 4.3.99.3). Catalysed by 7-carboxy-7-deazaguanine synthase: queE (QMG90_05480).
Step 7: 7-Carboxy-7-carbaguanine <=> 7-Cyano-7-carbaguanine. 2 ATP + Ammonia + 7-Carboxy-7-carbaguanine <=> 2 AMP + 2 Diphosphate + 7-Cyano-7-carbaguanine (R09978, EC 6.3.4.20). Catalysed by 7-cyano-7-deazaguanine synthase: queC (QMG90_16370).
Step 8: 7-Cyano-7-carbaguanine <=> 7-Aminomethyl-7-carbaguanine. 7-Aminomethyl-7-carbaguanine + 2 NADP+ <=> 7-Cyano-7-carbaguanine + 2 NADPH + 2 H+ (R07605, EC 1.7.1.13). Catalysed by 7-cyano-7-deazaguanine reductase: queF (QMG90_05395).

Shikimate pathway, phosphoenolpyruvate + erythrose-4P => chorismate (module M00022, complete in this genome)
Step 1: Phosphoenolpyruvate + D-Erythrose 4-phosphate <=> 2-Dehydro-3-deoxy-D-arabino-heptonate 7-phosphate. Phosphoenolpyruvate + D-Erythrose 4-phosphate + H2O <=> 2-Dehydro-3-deoxy-D-arabino-heptonate 7-phosphate + Orthophosphate (R01826, EC 2.5.1.54). Catalysed by 3-deoxy-7-phosphoheptulonate synthase: aroF (QMG90_06235), aroH (QMG90_12075), aroG (QMG90_14665).
Step 2: 2-Dehydro-3-deoxy-D-arabino-heptonate 7-phosphate <=> 3-Dehydroquinate. 2-Dehydro-3-deoxy-D-arabino-heptonate 7-phosphate <=> 3-Dehydroquinate + Orthophosphate (R03083, EC 4.2.3.4). Catalysed by 3-dehydroquinate synthase: aroB (QMG90_01375).
Step 3: 3-Dehydroquinate <=> 3-Dehydroshikimate. 3-Dehydroquinate <=> 3-Dehydroshikimate + H2O (R03084, EC 4.2.1.10). Catalysed by 3-dehydroquinate dehydratase II: aroQ (QMG90_02060), QMG90_15865.
Step 4: 3-Dehydroshikimate <=> Shikimate. Shikimate + NADP+ <=> 3-Dehydroshikimate + NADPH + H+ (R02413, EC 1.1.1.25). Catalysed by shikimate dehydrogenase: aroE (QMG90_01825).
Step 5: Shikimate <=> Shikimate 3-phosphate. ATP + Shikimate <=> ADP + Shikimate 3-phosphate (R02412, EC 2.7.1.71). Catalysed by shikimate kinase: aroK (QMG90_01370), aroL (QMG90_16665).
Step 6: Shikimate 3-phosphate <=> 5-O-(1-Carboxyvinyl)-3-phosphoshikimate. Phosphoenolpyruvate + Shikimate 3-phosphate <=> Orthophosphate + 5-O-(1-Carboxyvinyl)-3-phosphoshikimate (R03460, EC 2.5.1.19). Catalysed by 3-phosphoshikimate 1-carboxyvinyltransferase: aroA (QMG90_08710).
Step 7: 5-O-(1-Carboxyvinyl)-3-phosphoshikimate <=> Chorismate. 5-O-(1-Carboxyvinyl)-3-phosphoshikimate <=> Chorismate + Orthophosphate (R01714, EC 4.2.3.5). Catalysed by chorismate synthase: aroC (QMG90_07305).

Pyridoxal phosphate biosynthesis, erythrose-4P => pyridoxal-P (module M00124, complete in this genome)
Step 1: D-Erythrose 4-phosphate <=> 4-Phospho-D-erythronate. D-Erythrose 4-phosphate + NAD+ + H2O <=> 4-Phospho-D-erythronate + NADH + H+ (R01825, EC 1.2.1.72). Catalysed by D-erythrose 4-phosphate dehydrogenase: epd (QMG90_04550).
Step 2: 4-Phospho-D-erythronate <=> 2-Oxo-3-hydroxy-4-phosphobutanoate. 4-Phospho-D-erythronate + NAD+ <=> 2-Oxo-3-hydroxy-4-phosphobutanoate + NADH + H+ (R04210, EC 1.1.1.290). Catalysed by erythronate-4-phosphate dehydrogenase: pdxB (QMG90_07385).
Step 3: 2-Oxo-3-hydroxy-4-phosphobutanoate <=> O-Phospho-4-hydroxy-L-threonine. O-Phospho-4-hydroxy-L-threonine + 2-Oxoglutarate <=> 2-Oxo-3-hydroxy-4-phosphobutanoate + L-Glutamate (R05085, EC 2.6.1.52). Catalysed by phosphoserine aminotransferase: serC (QMG90_08705).
Step 4: O-Phospho-4-hydroxy-L-threonine <=> 2-Amino-3-oxo-4-phosphonooxybutyrate. O-Phospho-4-hydroxy-L-threonine + NAD+ <=> 2-Amino-3-oxo-4-phosphonooxybutyrate + NADH + H+ (R05681, EC 1.1.1.262). Catalysed by 4-hydroxythreonine-4-phosphate dehydrogenase: pdxA (QMG90_17935).
Step 5: 2-Amino-3-oxo-4-phosphonooxybutyrate <=> 3-Amino-2-oxopropyl phosphate. 2-Amino-3-oxo-4-phosphonooxybutyrate <=> 3-Amino-2-oxopropyl phosphate + CO2 (R07406, EC 1.1.1.262). Catalysed by 4-hydroxythreonine-4-phosphate dehydrogenase: pdxA.
Step 6: 3-Amino-2-oxopropyl phosphate <=> Pyridoxine phosphate. 3-Amino-2-oxopropyl phosphate + 1-Deoxy-D-xylulose 5-phosphate <=> Pyridoxine phosphate + Orthophosphate + 2 H2O (R05838, EC 2.6.99.2). Catalysed by pyridoxine 5-phosphate synthase: pdxJ (QMG90_06410).
Step 7: Pyridoxine phosphate <=> Pyridoxal phosphate. Pyridoxine phosphate + Oxygen <=> Hydrogen peroxide + Pyridoxal phosphate (R00278, EC 1.4.3.5). Catalysed by pyridoxamine 5'-phosphate oxidase: pdxH (QMG90_11780).

UDP-MurNAc biosynthesis, Fru-6P => UDP-MurNAc (module M00995, complete in this genome)
Step 1: D-Fructose 6-phosphate <=> D-Glucosamine 6-phosphate. L-Glutamine + D-Fructose 6-phosphate <=> L-Glutamate + D-Glucosamine 6-phosphate (R00768, EC 2.6.1.16). Catalysed by glutamine---fructose-6-phosphate transaminase (isomerizing): glmS (QMG90_22000).
Step 2: D-Glucosamine 6-phosphate <=> alpha-D-Glucosamine 1-phosphate. alpha-D-Glucosamine 1-phosphate <=> D-Glucosamine 6-phosphate (R02060, EC 5.4.2.10). Catalysed by phosphoglucosamine mutase: glmM (QMG90_02420).
Step 3: alpha-D-Glucosamine 1-phosphate <=> N-Acetyl-alpha-D-glucosamine 1-phosphate. Acetyl-CoA + alpha-D-Glucosamine 1-phosphate <=> CoA + N-Acetyl-alpha-D-glucosamine 1-phosphate (R05332, EC 2.3.1.157). Catalysed by bifunctional UDP-N-acetylglucosamine pyrophosphorylase / glucosamine-1-phosphate N-acetyltransferase: glmU (QMG90_21995).
Step 4: N-Acetyl-alpha-D-glucosamine 1-phosphate <=> UDP-N-acetyl-alpha-D-glucosamine. UTP + N-Acetyl-alpha-D-glucosamine 1-phosphate <=> Diphosphate + UDP-N-acetyl-alpha-D-glucosamine (R00416, EC 2.7.7.23). Catalysed by bifunctional UDP-N-acetylglucosamine pyrophosphorylase / glucosamine-1-phosphate N-acetyltransferase: glmU.
Step 5: UDP-N-acetyl-alpha-D-glucosamine <=> UDP-N-acetyl-3-(1-carboxyvinyl)-D-glucosamine. Phosphoenolpyruvate + UDP-N-acetyl-alpha-D-glucosamine <=> UDP-N-acetyl-3-(1-carboxyvinyl)-D-glucosamine + Orthophosphate (R00660, EC 2.5.1.7). Catalysed by UDP-N-acetylglucosamine 1-carboxyvinyltransferase: murA (QMG90_02350).
Step 6: UDP-N-acetyl-3-(1-carboxyvinyl)-D-glucosamine <=> UDP-N-acetylmuramate. UDP-N-acetylmuramate + NAD+ <=> UDP-N-acetyl-3-(1-carboxyvinyl)-D-glucosamine + NADH + H+ (R03191, EC 1.3.1.98). Catalysed by UDP-N-acetylmuramate dehydrogenase: murB (QMG90_20840). Alternatively: UDP-N-acetylmuramate + NADP+ <=> UDP-N-acetyl-3-(1-carboxyvinyl)-D-glucosamine + NADPH + H+ (R03192, EC 1.3.1.98). Catalysed by UDP-N-acetylmuramate dehydrogenase: murB.

Tryptophan biosynthesis, chorismate => tryptophan (module M00023, complete in this genome)
Step 1: Chorismate <=> Anthranilate. Chorismate + Ammonia <=> Anthranilate + Pyruvate + H2O (R00985, EC 4.1.3.27). Catalysed by anthranilate synthase component I: QMG90_10365; anthranilate synthase/phosphoribosyltransferase: trpD (QMG90_10360). Alternatively: Chorismate + L-Glutamine <=> Anthranilate + Pyruvate + L-Glutamate (R00986, EC 4.1.3.27). Catalysed by anthranilate synthase component I: QMG90_10365; anthranilate synthase/phosphoribosyltransferase: trpD.
Step 2: Anthranilate <=> N-(5-Phospho-D-ribosyl)anthranilate. N-(5-Phospho-D-ribosyl)anthranilate + Diphosphate <=> Anthranilate + 5-Phospho-alpha-D-ribose 1-diphosphate (R01073, EC 2.4.2.18). Catalysed by anthranilate synthase/phosphoribosyltransferase: trpD.
Step 3: N-(5-Phospho-D-ribosyl)anthranilate <=> 1-(2-Carboxyphenylamino)-1-deoxy-D-ribulose 5-phosphate (R03509, EC 5.3.1.24). Catalysed by indole-3-glycerol phosphate synthase / phosphoribosylanthranilate isomerase: trpCF (QMG90_10355).
Step 4: 1-(2-Carboxyphenylamino)-1-deoxy-D-ribulose 5-phosphate <=> Indoleglycerol phosphate. 1-(2-Carboxyphenylamino)-1-deoxy-D-ribulose 5-phosphate <=> Indoleglycerol phosphate + CO2 + H2O (R03508, EC 4.1.1.48). Catalysed by indole-3-glycerol phosphate synthase / phosphoribosylanthranilate isomerase: trpCF.
Step 5: Indoleglycerol phosphate <=> L-Tryptophan. L-Serine + Indoleglycerol phosphate <=> L-Tryptophan + D-Glyceraldehyde 3-phosphate + H2O (R02722, EC 4.2.1.20). Catalysed by tryptophan synthase alpha chain: trpA (QMG90_10345); tryptophan synthase beta chain: trpB (QMG90_10350).

De novo pyrimidine biosynthesis, glutamine (+ PRPP) => UMP (module M00051, complete in this genome)
Step 1: L-Glutamine <=> Carbamoyl phosphate. 2 ATP + L-Glutamine + HCO3- + H2O <=> 2 ADP + Orthophosphate + L-Glutamate + Carbamoyl phosphate (R00575, EC 6.3.5.5). Catalysed by carbamoyl-phosphate synthase large subunit: carB (QMG90_18035); carbamoyl-phosphate synthase small subunit: carA (QMG90_18040).
Step 2: Carbamoyl phosphate <=> N-Carbamoyl-L-aspartate. Carbamoyl phosphate + L-Aspartate <=> Orthophosphate + N-Carbamoyl-L-aspartate (R01397, EC 2.1.3.2). Catalysed by aspartate carbamoyltransferase catalytic subunit: pyrB (QMG90_19120); aspartate carbamoyltransferase regulatory subunit: pyrI (QMG90_19125).
Step 3: N-Carbamoyl-L-aspartate <=> (S)-Dihydroorotate. (S)-Dihydroorotate + H2O <=> N-Carbamoyl-L-aspartate (R01993, EC 3.5.2.3). Catalysed by dihydroorotase: pyrC (QMG90_09525), QMG90_19200.
Step 4: (S)-Dihydroorotate <=> Orotate. (S)-Dihydroorotate + Quinone <=> Orotate + Hydroquinone (R01868, EC 1.3.5.2). Catalysed by dihydroorotate dehydrogenase: pyrD (QMG90_08860).
Step 5: Orotate + 5-Phospho-alpha-D-ribose 1-diphosphate <=> Orotidine 5'-phosphate. Orotidine 5'-phosphate + Diphosphate <=> Orotate + 5-Phospho-alpha-D-ribose 1-diphosphate (R01870, EC 2.4.2.10). Catalysed by orotate phosphoribosyltransferase: pyrE (QMG90_00325).
Step 6: Orotidine 5'-phosphate <=> UMP. Orotidine 5'-phosphate <=> UMP + CO2 (R00965, EC 4.1.1.23). Catalysed by orotidine-5'-phosphate decarboxylase: pyrF (QMG90_10480).

Glyoxylate cycle (module M00012, complete in this genome)
Step 1: Acetyl-CoA + Oxaloacetate <=> Citrate. Reaction R00351 (QMG90_14815), as in step 1 of module M00009.
Step 2: Citrate <=> cis-Aconitate. Reaction R01325 (acnA, acnB), as in step 2 of module M00009.
Step 3: cis-Aconitate <=> Isocitrate. Reaction R01900 (acnA, acnB), as in step 2 of module M00009.
Step 4: Isocitrate <=> Glyoxylate. Isocitrate <=> Succinate + Glyoxylate (R00479, EC 4.1.3.1). Catalysed by isocitrate/methylisocitrate lyase: aceA (QMG90_20630).
Step 5: Acetyl-CoA + Glyoxylate <=> (S)-Malate. (S)-Malate + CoA <=> Acetyl-CoA + H2O + Glyoxylate (R00472, EC 2.3.3.9). Catalysed by malate synthase: aceB (QMG90_20635).
Step 6: (S)-Malate <=> Oxaloacetate. Reaction R00342 (mdh), as in step 10 of module M00009.

Und-P-alpha-L-Ara4N biosynthesis, UDP-Glc => UDP-L-Ara4FN => Und-P-alpha-L-Ara4N (module M00761, complete in this genome)
Step 1: UDP-glucose <=> UDP-glucuronate. UDP-glucose + H2O + 2 NAD+ <=> UDP-glucuronate + 2 NADH + 2 H+ (R00286, EC 1.1.1.22). Catalysed by UDPglucose 6-dehydrogenase: ugd (QMG90_13785).
Step 2: UDP-glucuronate <=> UDP-L-Ara4O. UDP-glucuronate + NAD+ <=> UDP-L-Ara4O + CO2 + NADH + H+ (R07658, EC 1.1.1.305). Catalysed by UDP-4-amino-4-deoxy-L-arabinose formyltransferase / UDP-glucuronic acid dehydrogenase (UDP-4-keto-hexauronic acid decarboxylating): arnA (QMG90_00955).
Step 3: UDP-L-Ara4O <=> UDP-L-Ara4N. UDP-L-Ara4O + L-Glutamate <=> UDP-L-Ara4N + 2-Oxoglutarate (R07659, EC 2.6.1.87). Catalysed by UDP-4-amino-4-deoxy-L-arabinose-oxoglutarate aminotransferase: arnB (QMG90_00945).
Step 4: UDP-L-Ara4N <=> UDP-L-Ara4FN. 10-Formyltetrahydrofolate + UDP-L-Ara4N <=> Tetrahydrofolate + UDP-L-Ara4FN (R07660, EC 2.1.2.13). Catalysed by UDP-4-amino-4-deoxy-L-arabinose formyltransferase / UDP-glucuronic acid dehydrogenase (UDP-4-keto-hexauronic acid decarboxylating): arnA.
Step 5: UDP-L-Ara4FN <=> Undecaprenyl phosphate alpha-L-Ara4FN. UDP-L-Ara4FN + di-trans,poly-cis-Undecaprenyl phosphate <=> Undecaprenyl phosphate alpha-L-Ara4FN + UDP (R07661, EC 2.4.2.53). Catalysed by undecaprenyl-phosphate 4-deoxy-4-formamido-L-arabinose transferase: arnC (QMG90_00950).
Step 6: Undecaprenyl phosphate alpha-L-Ara4FN <=> Undecaprenyl phosphate alpha-L-Ara4N. Undecaprenyl phosphate alpha-L-Ara4FN + H2O <=> Undecaprenyl phosphate alpha-L-Ara4N + Formate (R07662, EC 3.5.1.-). Catalysed by undecaprenyl phosphate-alpha-L-ara4FN deformylase: arnD (QMG90_00960).

Pyrimidine deoxyribonucleotide biosynthesis, UDP => dTTP (module M00938, complete in this genome)
Step 1: UDP <=> dUDP. Reaction R02018 (nrdE, nrdA, nrdF, nrdB), as in step 7 of module M00053.
Step 2: dUDP <=> dUTP. Reaction R02331 (ndk), as in step 8 of module M00053.
Step 3: dUTP <=> dUMP. dUTP + H2O <=> dUMP + Diphosphate (R02100, EC 3.6.1.23). Catalysed by dUTP diphosphatase: dut (QMG90_00335).
Step 4: dUMP <=> dTMP. dUMP + 5,10-Methylenetetrahydrofolate <=> Dihydrofolate + dTMP (R02101, EC 2.1.1.45). Catalysed by thymidylate synthase: thyA (QMG90_05270).
Step 5: dTMP <=> dTDP. ATP + dTMP <=> ADP + dTDP (R02094, EC 2.7.4.9). Catalysed by dTMP kinase: tmk (QMG90_09705).
Step 6: dTDP <=> dTTP. ATP + dTDP <=> ADP + dTTP (R02093, EC 2.7.4.6). Catalysed by nucleoside-diphosphate kinase: ndk.

Adenine ribonucleotide degradation, AMP => Urate (module M00958, complete in this genome)
Step 1: AMP <=> IMP. Reaction R00181. No gene is listed for this step.
Step 2: IMP <=> Inosine. IMP + H2O <=> Inosine + Orthophosphate (R01126, EC 3.1.3.5, 3.1.3.-). Catalysed by 5'-nucleotidase: nagD (QMG90_14975); 5'/3'-nucleotidase: surE (QMG90_05590); 5'-nucleotidase / UDP-sugar diphosphatase: ushA (QMG90_16100); GMP/IMP 5'-nucleotidase: yrfG (QMG90_01325).
Step 3: From the substrate of step 1: AMP <=> Adenosine. AMP + H2O <=> Adenosine + Orthophosphate (R00183, EC 3.1.3.5). Catalysed by 5'-nucleotidase: nagD; 5'/3'-nucleotidase: surE; 5'-nucleotidase / UDP-sugar diphosphatase: ushA.
Step 4: Adenosine <=> Inosine. Adenosine + H2O <=> Inosine + Ammonia (R01560, EC 3.5.4.4). Catalysed by adenosine deaminase: add (QMG90_11700); purine-nucleoside/S-methyl-5'-thioadenosine phosphorylase / adenosine deaminase: yfiH (QMG90_06270).
Step 5: Inosine <=> Hypoxanthine. Inosine + Orthophosphate <=> Hypoxanthine + alpha-D-Ribose 1-phosphate (R01863, EC 2.4.2.1). Catalysed by purine-nucleoside phosphorylase: xapA (QMG90_03360); purine-nucleoside phosphorylase: deoD (QMG90_18300); purine-nucleoside/S-methyl-5'-thioadenosine phosphorylase / adenosine deaminase: yfiH; purine/pyrimidine-nucleoside phosphorylase: ppnP (QMG90_16655).
Step 6: Hypoxanthine <=> Xanthine. Hypoxanthine + NAD+ + H2O <=> Xanthine + NADH + H+ (R01768, EC 1.17.1.4). Catalysed by xanthine dehydrogenase molybdenum-binding subunit: xdhA (QMG90_02920); xanthine dehydrogenase FAD-binding subunit: xdhB (QMG90_02915); xanthine dehydrogenase iron-sulfur-binding subunit: xdhC (QMG90_02910).
Step 7: Xanthine <=> Urate. Xanthine + NAD+ + H2O <=> Urate + NADH + H+ (R02103, EC 1.17.1.4). Catalysed by xanthine dehydrogenase molybdenum-binding subunit: xdhA; xanthine dehydrogenase FAD-binding subunit: xdhB; xanthine dehydrogenase iron-sulfur-binding subunit: xdhC.

Ornithine biosynthesis, glutamate => ornithine (module M00028, complete in this genome)
Step 1: L-Glutamate <=> N-Acetyl-L-glutamate. Acetyl-CoA + L-Glutamate <=> CoA + N-Acetyl-L-glutamate (R00259, EC 2.3.1.1). Catalysed by amino-acid N-acetyltransferase: argA (QMG90_05315).
Step 2: N-Acetyl-L-glutamate <=> N-Acetyl-L-glutamate 5-phosphate. ATP + N-Acetyl-L-glutamate <=> ADP + N-Acetyl-L-glutamate 5-phosphate (R02649, EC 2.7.2.8). Catalysed by acetylglutamate kinase: argB (QMG90_00210).
Step 3: N-Acetyl-L-glutamate 5-phosphate <=> N-Acetyl-L-glutamate 5-semialdehyde. N-Acetyl-L-glutamate 5-semialdehyde + Orthophosphate + NADP+ <=> N-Acetyl-L-glutamate 5-phosphate + NADPH + H+ (R03443, EC 1.2.1.38). Catalysed by N-acetyl-gamma-glutamyl-phosphate reductase: argC (QMG90_00205).
Step 4: N-Acetyl-L-glutamate 5-semialdehyde <=> N-Acetylornithine. N-Acetylornithine + 2-Oxoglutarate <=> N-Acetyl-L-glutamate 5-semialdehyde + L-Glutamate (R02283, EC 2.6.1.11). Catalysed by acetylornithine/N-succinyldiaminopimelate aminotransferase: QMG90_01495.
Step 5: N-Acetylornithine <=> L-Ornithine. N-Acetylornithine + H2O <=> Acetate + L-Ornithine (R00669, EC 3.5.1.16). Catalysed by acetylornithine deacetylase: argE (QMG90_00200), QMG90_09170, argE (QMG90_15845).

Guanine ribonucleotide biosynthesis, IMP => GDP,GTP (module M00050, complete in this genome)
Step 1: IMP <=> Xanthosine 5'-phosphate. IMP + NAD+ + H2O <=> Xanthosine 5'-phosphate + NADH + H+ (R01130, EC 1.1.1.205). Catalysed by IMP dehydrogenase: guaB (QMG90_06680).
Step 2: Xanthosine 5'-phosphate <=> GMP. ATP + Xanthosine 5'-phosphate + Ammonia <=> AMP + Diphosphate + GMP (R01230, EC 6.3.5.2). Catalysed by GMP synthase (glutamine-hydrolysing): guaA (QMG90_06685). Alternatively: ATP + Xanthosine 5'-phosphate + L-Glutamine + H2O <=> AMP + Diphosphate + GMP + L-Glutamate (R01231, EC 6.3.5.2). Catalysed by GMP synthase (glutamine-hydrolysing): guaA.
Step 3: GMP <=> GDP. ATP + GMP <=> ADP + GDP (R00332, EC 2.7.4.8). Catalysed by guanylate kinase: gmk (QMG90_00300).
Step 4: GDP <=> GTP. ATP + GDP <=> ADP + GTP (R00330, EC 2.7.4.6). Catalysed by nucleoside-diphosphate kinase: ndk.

Pyrimidine ribonucleotide biosynthesis, UMP => UDP/UTP,CDP/CTP (module M00052, complete in this genome)
Step 1: UMP <=> UDP. ATP + UMP <=> ADP + UDP (R00158, EC 2.7.4.22). Catalysed by uridylate kinase: pyrH (QMG90_17375).
Step 2: UDP <=> UTP. ATP + UDP <=> ADP + UTP (R00156, EC 2.7.4.6). Catalysed by nucleoside-diphosphate kinase: ndk.
Step 3: UTP <=> CTP. ATP + UTP + Ammonia <=> ADP + Orthophosphate + CTP (R00571, EC 6.3.4.2). Catalysed by CTP synthase: pyrG (QMG90_05460). Alternatively: ATP + UTP + L-Glutamine + H2O <=> ADP + Orthophosphate + CTP + L-Glutamate (R00573, EC 6.3.4.2). Catalysed by CTP synthase: pyrG.
Step 4: CTP <=> CDP. ATP + CDP <=> ADP + CTP (R00570, EC 2.7.4.6). Catalysed by nucleoside-diphosphate kinase: ndk.

GABA biosynthesis, prokaryotes, putrescine => GABA (module M00136, complete in this genome)
Step 1: Putrescine <=> gamma-L-Glutamylputrescine. ATP + L-Glutamate + Putrescine <=> ADP + Orthophosphate + gamma-L-Glutamylputrescine (R07414, EC 6.3.1.11). Catalysed by gamma-glutamylputrescine synthase: QMG90_13640.
Step 2: gamma-L-Glutamylputrescine <=> gamma-Glutamyl-gamma-aminobutyraldehyde. gamma-L-Glutamylputrescine + H2O + Oxygen <=> gamma-Glutamyl-gamma-aminobutyraldehyde + Ammonia + Hydrogen peroxide (R07415, EC 1.4.3.-). Catalysed by gamma-glutamylputrescine oxidase: QMG90_13660.
Step 3: gamma-Glutamyl-gamma-aminobutyraldehyde <=> 4-(L-gamma-Glutamylamino)butanoate. gamma-Glutamyl-gamma-aminobutyraldehyde + NAD+ + H2O <=> 4-(L-gamma-Glutamylamino)butanoate + NADH + H+ (R07417, EC 1.2.1.99). Catalysed by 4-(gamma-glutamylamino)butanal dehydrogenase: puuC (QMG90_13655). Alternatively: gamma-Glutamyl-gamma-aminobutyraldehyde + NADP+ + H2O <=> 4-(L-gamma-Glutamylamino)butanoate + NADPH + H+ (R07418, EC 1.2.1.99). Catalysed by 4-(gamma-glutamylamino)butanal dehydrogenase: puuC.
Step 4: 4-(L-gamma-Glutamylamino)butanoate <=> 4-Aminobutanoate. 4-(L-gamma-Glutamylamino)butanoate + H2O <=> 4-Aminobutanoate + L-Glutamate (R07419, EC 3.5.1.94). Catalysed by gamma-glutamyl-gamma-aminobutyrate hydrolase: puuD (QMG90_13645).

Glucuronate degradation, glucuronate => pyruvate + glyceraldehyde-3P (module M00061, complete in this genome)
Step 1: D-Glucuronate <=> D-Fructuronate (R01482, EC 5.3.1.12). Catalysed by glucuronate isomerase: uxaC (QMG90_11345), uxaC (QMG90_18740).
Step 2: D-Fructuronate <=> D-Mannonate. D-Mannonate + NAD+ <=> D-Fructuronate + NADH + H+ (R02454, EC 1.1.1.57). Catalysed by fructuronate reductase: QMG90_11325.
Step 3: D-Mannonate <=> 2-Dehydro-3-deoxy-D-gluconate. D-Mannonate <=> 2-Dehydro-3-deoxy-D-gluconate + H2O (R05606, EC 4.2.1.8). Catalysed by mannonate dehydratase: uxuA (QMG90_08235); mannonate dehydratase: QMG90_11350.
Step 4: 2-Dehydro-3-deoxy-D-gluconate <=> 2-Dehydro-3-deoxy-6-phospho-D-gluconate. ATP + 2-Dehydro-3-deoxy-D-gluconate <=> ADP + 2-Dehydro-3-deoxy-6-phospho-D-gluconate (R01541, EC 2.7.1.45). Catalysed by 2-dehydro-3-deoxygluconokinase: QMG90_00685, QMG90_00825.
Step 5: 2-Dehydro-3-deoxy-6-phospho-D-gluconate <=> Pyruvate + D-Glyceraldehyde 3-phosphate. 2-Dehydro-3-deoxy-6-phospho-D-gluconate <=> D-Glyceraldehyde 3-phosphate + Pyruvate (R05605, EC 4.1.2.14). Catalysed by 2-dehydro-3-deoxyphosphogluconate aldolase / (4S)-4-hydroxy-2-oxoglutarate aldolase: QMG90_12860; 2-dehydro-3-deoxy-phosphogluconate aldolase: QMG90_02925.

ADP-LDmanHep biosynthesis, sedoheptulose-7P => ADP-LDmanHep (module M00064, complete in this genome)
Step 1: Sedoheptulose 7-phosphate <=> D-glycero-beta-D-manno-Heptose 7-phosphate (R05645, EC 5.3.1.28). Catalysed by D-sedoheptulose 7-phosphate isomerase: lpcA (QMG90_17135).
